One subsystem of AGORA2 Staphylococcus aureus M0279, a genome-scale metabolic model of Staphylococcus aureus M0279, version 2.01: 5 reactions and 7 genes.

- Acetoacetate + ATP + CoA → Acetoacetyl-CoA + AMP + Diphosphate in the cytosol. Acetoacetyl Coenzyme A:Acetate Coa-Transferase (EC 6.2.1.16), encoded by unknown gene and (B959_RS15935 or B959_RS04450 or B959_RS16200).
- 2-Oxobutanoate + CoA → Formate + Propanoyl-CoA in the cytosol. 2-Oxobutanoate formate lyase (EC 2.3.1.54), encoded by B959_RS16160.
- phosphate + Propanoyl-CoA → CoA + Propanoyl phosphate in the cytosol. Phosphate acetyltransferase (EC 2.3.1.8), encoded by B959_RS04515.
- ADP + Propanoyl phosphate ⇌ ATP + Propionate in the cytosol. Propionate kinase (EC 2.7.2.1), encoded by B959_RS10190.
- ATP + CoA + Propionate → ADP + phosphate + Propanoyl-CoA in the cytosol. Acetate Coenzyme A Ligase (ADP-Forming) (EC 6.2.1.13), encoded by unknown gene and B959_RS10300.

Subsystem: Propanoate metabolism